One subsystem of SRR9206212.asm1 (Gibbons-Lab/2021_microbiome_course_data), a genome-scale metabolic model of an organism or community that the file does not name: 28 reactions and 27 genes.
The model file names no subsystems; reactions are grouped by the subsystem or pathway that their identifiers have in BiGG, VMH, KEGG or MetaCyc, so a group may be only a fragment of its pathway.

reaction | equation | compartment | EC | gene rule | PMID
Phosphoribosylaminoimidazole carboxylase (mutase rxn) | 5-amino-1-(5-phospho-D-ribosyl)imidazole-4-carboxylate <=> 5-phosphoribosyl-5-carboxyaminoimidazole | cytosol | 5.4.99.18 | k79_926_20 | -
Aminoimidazole riboside kinase | Aminoimidazole-riboside + ATP => ADP + 5-amino-1-(5-phospho-D-ribosyl)imidazole + 3 H+ | cytosol | - | - | -
Phosphoribosylaminoimidazole carboxylase | 5-amino-1-(5-phospho-D-ribosyl)imidazole + ATP + Bicarbonate => 5-phosphoribosyl-5-carboxyaminoimidazole + ADP + H+ + Phosphate | cytosol | 6.3.4.18 | k79_926_19 or k79_926_20 | -
Aspartate carbamoyltransferase | L-Aspartate + Carbamoyl phosphate => N-Carbamoyl-L-aspartate + H+ + Phosphate | cytosol | 2.1.3.2 | k79_41_54 or k79_41_56 or k79_41_57 | -
Dihydroorotase | (S)-Dihydroorotate + H2O <=> N-Carbamoyl-L-aspartate + H+ | cytosol | 3.5.2.3 | k79_41_56 or k79_41_57 or k79_993_25 | -
CTP synthase (glutamine) | ATP + L-Glutamine + H2O + UTP => ADP + CTP + L-Glutamate + 2 H+ + Phosphate | cytosol | 6.3.4.2 | k79_764_22 | -
Dihydoorotic acid dehydrogenase (quinone8) | (S)-Dihydroorotate + Ubiquinone-8 => Orotate + Ubiquinol-8 | cytosol | - | k79_41_52 or k79_41_53 or (k79_41_52 and k79_41_53) | -
Orotate phosphoribosyltransferase | Orotidine 5'-phosphate + Diphosphate <=> Orotate + 5-Phospho-alpha-D-ribose 1-diphosphate | cytosol | 2.4.2.10 | - | -
Glutamine phosphoribosyldiphosphate amidotransferase | L-Glutamine + H2O + 5-Phospho-alpha-D-ribose 1-diphosphate => L-Glutamate + Diphosphate + 5-Phospho-beta-D-ribosylamine | cytosol | 2.4.2.14 | - | -
Phosphoribosylglycinamide synthase | ATP + Glycine + 5-Phospho-beta-D-ribosylamine <=> ADP + N1-(5-Phospho-D-ribosyl)glycinamide + H+ + Phosphate | cytosol | 6.3.4.13 | k79_926_9 | -
Phosphoribosylglycinamide formyltransferase | 10-Formyltetrahydrofolate + N1-(5-Phospho-D-ribosyl)glycinamide <=> N2-Formyl-N1-(5-phospho-D-ribosyl)glycinamide + H+ + 5,6,7,8-Tetrahydrofolate | cytosol | 2.1.2.2 | k79_926_11 or k79_926_9 | -
Phosphoribosylaminoimidazolecarboxamide formyltransferase | 10-Formyltetrahydrofolate + 5-Amino-1-(5-Phospho-D-ribosyl)imidazole-4-carboxamide <=> 5-Formamido-1-(5-phospho-D-ribosyl)imidazole-4-carboxamide + 5,6,7,8-Tetrahydrofolate | cytosol | 2.1.2.3 | k79_926_10 | -
IMP cyclohydrolase | H2O + IMP <=> 5-Formamido-1-(5-phospho-D-ribosyl)imidazole-4-carboxamide | cytosol | 2.1.2.3, 3.5.4.10 | k79_926_10 | -
GAR transformylase-T | ATP + Formate + N1-(5-Phospho-D-ribosyl)glycinamide => ADP + N2-Formyl-N1-(5-phospho-D-ribosyl)glycinamide + H+ + Phosphate | cytosol | 2.1.2.- | k79_926_11 or k79_926_19 | -
Dihydroorotic acid (menaquinone-8) | (S)-Dihydroorotate + Menaquinone 8 => Menaquinol 8 + Orotate | cytosol | - | k79_41_52 or (k79_41_52 and k79_41_53) | -
Dihydoorotic acid dehydrogenase  irreversible | (S)-Dihydroorotate + O2 => Hydrogen peroxide + Orotate | cytosol | 1.3.99.11 | k79_41_52 and k79_41_53 | -
Phosphoribosylaminoimidazolesuccinocarboxamide synthase | 5-amino-1-(5-phospho-D-ribosyl)imidazole-4-carboxylate + L-Aspartate + ATP => (S)-2-[5-Amino-1-(5-phospho-D-ribosyl)imidazole-4-carboxamido]succinate + ADP + H+ + Phosphate | cytosol | 6.3.2.6 | k79_926_17 | -
Adenylosuccinate lyase | (S)-2-[5-Amino-1-(5-phospho-D-ribosyl)imidazole-4-carboxamido]succinate <=> 5-Amino-1-(5-Phospho-D-ribosyl)imidazole-4-carboxamide + Fumarate | cytosol | 4.3.2.2 | k79_926_18 | -
Adenylsuccinate lyase | N6-(1,2-Dicarboxyethyl)-AMP <=> AMP + Fumarate | cytosol | 4.3.2.2 | k79_926_18 | -
Fumarate dependent DHORD | (S)-Dihydroorotate + Fumarate => Orotate + Succinate | cytosol | 1.3.98.1 | k79_41_52 | -
YUMP synthetase | Alpha-D-Ribose 5-phosphate + Uracil <=> H2O + Pseudouridine 5 phosphate | cytosol | - | k79_1114_24 or k79_260_16 or k79_813_49 or (k79_1114_24 and k79_327_64) or (k79_212_10 and k79_41_60 and k79_853_23) | -
Orotidine-5'-phosphate decarboxylase | H+ + Orotidine 5'-phosphate => CO2 + UMP | cytosol | 4.1.1.23 | - | -
Adenylosuccinate synthase | L-Aspartate + GTP + IMP => N6-(1,2-Dicarboxyethyl)-AMP + GDP + 2 H+ + Phosphate | cytosol | 6.3.4.4 | k79_791_16 | -
Guanylate kinase  GMPdATP | DATP + GMP <=> DADP + GDP | cytosol | 2.7.4.8 | k79_41_38 | -
GMP reductase | GMP + 2 H+ + NADPH => IMP + NADP+ + Ammonium | cytosol | 1.7.1.7 | k79_433_2 | -
IMP dehydrogenase | H2O + IMP + NAD+ => H+ + NADH + Xanthosine 5'-phosphate | cytosol | 1.1.1.205 | k79_622_2 | -
GMP synthase | ATP + Ammonium + Xanthosine 5'-phosphate => AMP + GMP + 2 H+ + Diphosphate | cytosol | 6.3.5.2 | k79_742_19 or k79_992_12 | -
GMP synthase | ATP + L-Glutamine + H2O + Xanthosine 5'-phosphate => AMP + L-Glutamate + GMP + 2 H+ + Diphosphate | cytosol | 6.3.5.2 | k79_742_19 or k79_992_12 | -

Genes: k79_926_18, k79_791_16, k79_926_10, k79_926_19, k79_926_20, k79_41_54, k79_41_56, k79_41_57, k79_764_22, k79_41_52, k79_41_53, k79_993_25, k79_926_11, k79_926_9, k79_41_38, k79_433_2, k79_742_19, k79_992_12, k79_622_2, k79_926_17, k79_1114_24, k79_260_16, k79_813_49, k79_327_64, k79_212_10, k79_41_60, k79_853_23

Subsystem: Purine and Pyrimidine Biosynthesis